One subsystem of AGORA 1.03 Enterococcus dispar ATCC 51266, a genome-scale metabolic model of Enterococcus dispar ATCC 51266: 6 reactions and 10 genes.

- ATP + L-cysteine + 1-deoxy-D-xylulose 5-phosphate + L-tyrosine => 4-Hydroxy-benzyl alcohol + 4-Methyl-5-(2-phosphoethyl)-thiazole + L-alanine + AMP + CO2 + H2O + H+ + Diphosphate in the cytosol. thiazole phosphate synthesis, encoded by g.29867.CDS.1289 and unknown genes and (g.29867.CDS.2590 or g.29867.CDS.2601) and unknown gene.
- ATP + Thiamin => AMP + H+ + Thiamine diphosphate in the cytosol. Thiamin Pyrophosphokinase (Ec 2.7.6.2), encoded by g.29867.CDS.1312.
- H2O + Thiamin => 4-Amino-5-hydroxymethyl-2-methylpyrimidine + 4-Methyl-5-(2-hydroxyethyl)-thiazole + H+ in the cytosol. thiaminase (EC 3.5.99.2), encoded by g.29867.CDS.1054 or g.29867.CDS.1843.
- 4-Amino-5-hydroxymethyl-2-methylpyrimidine + ATP => 4-Amino-2-methyl-5-phosphomethylpyrimidine + ADP + H+ in the cytosol. hydroxymethylpyrimidine kinase (ATP) (EC 2.7.1.49), encoded by 1139219.3.peg.2338 or 1139219.3.peg.725 or 1139219.3.peg.808.
- 4-Amino-2-methyl-5-phosphomethylpyrimidine + ATP => 2-Methyl-4-amino-5-hydroxymethylpyrimidine diphosphate + ADP in the cytosol. phosphomethylpyrimidine kinase (EC 2.7.4.7), encoded by 1139219.3.peg.2338 or 1139219.3.peg.725 or 1139219.3.peg.808.
- ATP + Thiamin monophosphate => ADP + Thiamine diphosphate in the cytosol. thiamine-phosphate kinase (EC 2.7.4.16), encoded by g.29867.CDS.1068.

Subsystem: Thiamine metabolism